P. pastoris model iMT1026 v3 (ymorningrock/ferulic-acid-tolerance): Folate Metabolism
Organism: Komagataella phaffii GS115
31 reactions and 19 genes.

1. Dihydroneopterin monophosphate dephosphorylase (DNMPPA), EC 3.6.1, 3.6.1.-
   H2O + Dihydroneopterin monophosphate => Phosphate + Dihydroneopterin  (cytosol)
   Genes: PAS_chr4_0405

2. dihydrofolate reductase, mitochondrial (DHFRim), EC 1.5.1.3
   H+ + NADPH + 7,8-Dihydrofolate => NADP + Tetrahydrofolate  (mitochondria)
   Genes: PAS_chr1-4_0697

3. formate-tetrahydrofolate ligase, mitochondrial irreversible (FTHFLmi), EC 6.3.4.3
   ATP + Tetrahydrofolate + Formate => Phosphate + ADP + 10-Formyltetrahydrofolate  (mitochondria)
   Genes: PAS_chr1-4_0632

4. methenyltetrahydrifikate cyclohydrolase, mitochondrial (MTHFCm), EC 3.5.4.9
   H2O + 5,10-Methenyltetrahydrofolate <=> H+ + 10-Formyltetrahydrofolate  (mitochondria)
   Genes: PAS_chr1-4_0632

5. GTP 8,9-hydrolase (GTP89H), EC 3.5.4.16
   H2O + H+ + GTP => Formamidopyrimidine nucleoside triphosphate  (cytosol)
   Genes: PAS_chr1-1_0062

6. formamidopyrimidine nucleoside triphosphate amidohydrolase (FAPTPAH), EC 3.5.4.16
   H2O + Formamidopyrimidine nucleoside triphosphate => 2 H+ + Formate + 2,5-Diaminopyrimidine nucleoside triphosphate  (cytosol)
   Genes: PAS_chr1-1_0062

7. 2,5-Diaminopyrimidine nucleoside triphosphate mutase (25DAPTPM), EC 3.5.4.16
   2,5-Diaminopyrimidine nucleoside triphosphate => 2,5-Diamino-6-(5'-triphosphoryl-3',4'-trihydroxy-2'-oxopentyl)-amino-4-oxopyrimidine  (cytosol)
   Genes: PAS_chr1-1_0062

8. 2-Amino-4-hydroxy-6-(erythro-1,2,3-trihydroxypropyl) dihydropteridine triphosphate hydrolase (OXPTPH), EC 3.5.4.16
   2,5-Diamino-6-(5'-triphosphoryl-3',4'-trihydroxy-2'-oxopentyl)-amino-4-oxopyrimidine => H2O + 2-Amino-4-hydroxy-6-(erythro-1,2,3-trihydroxypropyl)dihydropteridine triphosphate  (cytosol)
   Genes: PAS_chr1-1_0062

9. alkaline phosphatase (Dihydroneopterin) (AKP1), EC 3.1.3.1
   3 H2O + 2-Amino-4-hydroxy-6-(erythro-1,2,3-trihydroxypropyl)dihydropteridine triphosphate => 2 H+ + 3 Phosphate + Dihydroneopterin  (cytosol)
   Genes: PAS_chr2-2_0084

10. formate-tetrahydrofolate ligase (FTHFLi), EC 6.3.4.3
   ATP + Formate + Tetrahydrofolate => Phosphate + ADP + 10-Formyltetrahydrofolate  (cytosol)
   Genes: PAS_chr1-4_0632

11. N-Formyl-tyrosine synthase (NFORTYRS)
   L-Tyrosine + 10-Formyltetrahydrofolate => H+ + Tetrahydrofolate + N-Formyl-L-tyrosine  (cytosol)

12. Tetrahydrofolate:L-glutamate gamma-ligase (ADP-forming) (THFGLUS), EC 6.3.2.17
   L-Glutamate + ATP + Tetrahydrofolate <=> H+ + Phosphate + ADP + Tetrahydrofolyl-[Glu](2)  (cytosol)
   Genes: PAS_chr1-4_0009 or PAS_chr4_0196

13. methenyltetrahydrofolate cyclohydrolase (MTHFC), EC 3.5.4.9
   H2O + 5,10-Methenyltetrahydrofolate <=> H+ + 10-Formyltetrahydrofolate  (cytosol)
   Genes: PAS_chr1-4_0632

14. folate reductase (FOLR2m), EC 1.5.1.3
   NADP + 7,8-Dihydrofolate <=> H+ + NADPH + Folate  (mitochondria)
   Genes: PAS_chr1-4_0697

15. 5,6,7,8-Tetrahydrofolate:NADP+ oxidoreductase (FOLR), EC 1.5.1.3
   2 H+ + 2 NADPH + Folate => 2 NADP + Tetrahydrofolate  (mitochondria)
   Genes: PAS_chr1-4_0697

16. 4-amino-4-deoxychorismate synthase (ADCS), EC 2.6.1.85
   L-Glutamine + chorismate => L-Glutamate + 4-amino-4-deoxychorismate  (cytosol)
   Genes: PAS_chr2-2_0075

17. 4-aminobenzoate synthase (ADCL), EC 4.1.3.38
   4-amino-4-deoxychorismate => H+ + Pyruvate + 4-Aminobenzoate  (cytosol)
   Genes: PAS_chr4_0940

18. dihydropteroate synthase (DHPS), EC 2.5.1.15
   2-Amino-4-hydroxy-6-hydroxymethyl-7,8-dihydropteridine + 4-Aminobenzoate => H2O + Dihydropteroate  (cytosol)
   Genes: PAS_chr2-2_0302

19. dihydrofolate synthase (DHFS), EC 6.3.2.12
   L-Glutamate + ATP + Dihydropteroate => H+ + Phosphate + ADP + 7,8-Dihydrofolate  (cytosol)
   Genes: PAS_chr1-4_0009 or PAS_chr4_0196

20. dihydrofolate reductase (irreversible) (DHFRi), EC 1.5.1.3
   H+ + NADPH + 7,8-Dihydrofolate => NADP + Tetrahydrofolate  (cytosol)
   Genes: PAS_chr1-4_0697

21. dihydropteroate synthase (FOLD3), EC 2.5.1.15
   4-Aminobenzoate + 2-Amino-4-hydroxy-6-hydroxymethyl-7,8-dihydropteridine diphosphate => Diphosphate + Dihydropteroate  (cytosol)
   Genes: PAS_chr2-2_0302

22. dihydroneopterin aldolase (DHNPAm), EC 4.1.2.25
   Dihydroneopterin => 2-Amino-4-hydroxy-6-hydroxymethyl-7,8-dihydropteridine + Glycolaldehyde  (mitochondria)
   Genes: PAS_chr2-2_0302

23. dihydropteroate synthase, mitochondrial (DHPSm), EC 2.5.1.15
   2-Amino-4-hydroxy-6-hydroxymethyl-7,8-dihydropteridine + 4-Aminobenzoate => H2O + Dihydropteroate  (mitochondria)
   Genes: PAS_chr2-2_0302

24. 2-amino-4-hydroxy-6-hydroxymethyldihydropteridine diphosphokinase, mitochondrial (HPPKm), EC 2.7.6.3
   ATP + 2-Amino-4-hydroxy-6-hydroxymethyl-7,8-dihydropteridine => H+ + AMP + 2-Amino-4-hydroxy-6-hydroxymethyl-7,8-dihydropteridine diphosphate  (mitochondria)
   Genes: PAS_chr2-2_0302

25. dihydropteroate synthase, mitochondrial (FOLD3m), EC 2.5.1.15
   2-Amino-4-hydroxy-6-hydroxymethyl-7,8-dihydropteridine diphosphate + 4-Aminobenzoate => Diphosphate + Dihydropteroate  (mitochondria)
   Genes: PAS_chr2-2_0302

26. 5-formethyltetrahydrofolate cyclo-ligase (FTHFCL), EC 6.3.3.2
   ATP + 5-Formyltetrahydrofolate => Phosphate + ADP + 5,10-Methenyltetrahydrofolate  (cytosol)
   Genes: PAS_chr4_0247

27. methylenetetrahydrofolate dehydrogenase (NADP) (MTHFD), EC 1.5.1.15
   NADP + 5,10-Methylenetetrahydrofolate <=> NADPH + 5,10-Methenyltetrahydrofolate  (cytosol)
   Genes: PAS_chr1-3_0220

28. methylenetetrahydrofolate dehydrogenase (NAD) (MTHFD2i), EC 1.5.1.15
   NAD+ + 5,10-Methylenetetrahydrofolate => NADH + 5,10-Methenyltetrahydrofolate  (cytosol)
   Genes: PAS_chr1-3_0220

29. methylenetetrahydrofolate dehydrogenase (NADP), mitochondrial (MTHFDm), EC 1.5.1.15
   NADP + 5,10-Methylenetetrahydrofolate <=> NADPH + 5,10-Methenyltetrahydrofolate  (mitochondria)
   Genes: PAS_chr1-4_0632

30. tetrahydrofolate aminomethyltransferase, mitochondrial (THFATm), EC 2.1.2.10
   H2O + 5,10-Methenyltetrahydrofolate => H+ + 5-Formyltetrahydrofolate  (mitochondria)
   Genes: PAS_FragB_0053 or PAS_chr2-2_0492 or PAS_FragB_0009 or (PAS_chr1-4_0593 and PAS_chr2-2_0294)

31. 5,10-methylenetetrahydrofolatereductase (NADPH) (MTHFR3), EC 1.5.1.20
   H+ + NADPH + 5,10-Methylenetetrahydrofolate => NADP + 5-Methyltetrahydrofolate  (cytosol)
   Genes: PAS_chr2-2_0145 or PAS_chr2-2_0182